Model Exported from COBRA Toolbox (hongzhonglu/yeast_GEM_multi_omics_analysis): One carbon pool by folate
Organism: Saccharomyces cerevisiae S288C
7 reactions and 4 genes.

1. 5,10-methylenetetrahydrofolate reductase (NADPH) (r_0080)
   5,10-methylenetetrahydrofolate + H+ + NADPH → 5-methyltetrahydrofolate + NADP(+)  (cytoplasm)
   Genes: MET13 [YGL125W] or MET12 [YPL023C]
   Note: model.S(601,63) curated (PR #222)

2. methylenetetrahydrofolate dehydrogenase (NADP) (r_0732)
   5,10-methylenetetrahydrofolate + NADP(+) ⇌ 5,10-methenyl-THF + NADPH  (cytoplasm)
   Genes: ADE3 [YGR204W]

3. methenyltetrahydrofolate cyclohydrolase (r_0725)
   5,10-methenyl-THF + H2O ⇌ 10-formyl-THF + H+  (cytoplasm)
   Genes: ADE3 [YGR204W]

4. formate-tetrahydrofolate ligase (r_0446)
   ATP + formate + THF ⇌ 10-formyl-THF + ADP + phosphate  (cytoplasm)
   Genes: ADE3 [YGR204W]

5. formate-tetrahydrofolate ligase (r_0447)
   ATP + formate + THF ⇌ 10-formyl-THF + ADP + phosphate  (cytoplasm)
   Genes: MIS1 [YBR084W]

6. methenyltetrahydrifikate cyclohydrolase (r_0724)
   5,10-methenyl-THF + H2O ⇌ 10-formyl-THF + H+  (cytoplasm)
   Genes: MIS1 [YBR084W]

7. methylenetetrahydrofolate dehydrogenase (NADP) (r_0733)
   5,10-methylenetetrahydrofolate + NADP(+) ⇌ 5,10-methenyl-THF + NADPH  (cytoplasm)
   Genes: MIS1 [YBR084W]

Genes: MET13, MET12, ADE3, MIS1